spermidine biosynthesis II in an organism or community that the file does not name
Subsystem of gapseq_com (YunliEricHsieh/IMIC), a genome-scale metabolic model of an organism or community that the file does not name. It holds 4 reactions and 5 genes.
The model file names no subsystems; reactions are grouped by the subsystem or pathway that their identifiers have in BiGG, VMH, KEGG or MetaCyc, so a group may be only a fragment of its pathway.

reaction | equation | compartment | EC | gene rule | PMID
ATP:L-aspartate 4-phosphotransferase | L-Aspartate-c0 + ATP-c0 → 4-Phospho-L-aspartate-c0 + ADP-c0 | c 8 | - | HLX50_20500 | -
ATP:L-aspartate 4-phosphotransferase | 4-Phospho-L-aspartate-c0 + ADP-c0 → L-Aspartate-c0 + ATP-c0 | c 8 | - | HLX50_01315 or HLX50_08790 or HLX50_21035 | -
L-Aspartate-4-semialdehyde:NADP+ oxidoreductase (phosphorylating) | H+-c0 + 4-Phospho-L-aspartate-c0 + NADPH-c0 → L-Aspartate4-semialdehyde-c0 + NADP-c0 + Phosphate-c0 | c 8 | - | - | -
L-Aspartate-4-semialdehyde:NADP+ oxidoreductase (phosphorylating) | L-Aspartate4-semialdehyde-c0 + NADP-c0 + Phosphate-c0 → H+-c0 + 4-Phospho-L-aspartate-c0 + NADPH-c0 | c 8 | - | HLX50_12040 | -

Genes: HLX50_20500, HLX50_12040, HLX50_01315, HLX50_08790, HLX50_21035